Transport in an organism or community that the file does not name (part 1 of 12)
Subsystem of agita_genomic (mishakula-group/Dechloromonas_agitata_GSM), a genome-scale metabolic model of an organism or community that the file does not name. It holds 1442 reactions and 843 genes.
The model file names no subsystems; reactions are grouped by the subsystem or pathway that their identifiers have in BiGG, VMH, KEGG or MetaCyc, so a group may be only a fragment of its pathway.

1. D-glucose-6-phosphate aldose-ketose-isomerase (agitata_rxn00558_agitata_c0_agitata_c), EC 5.3.1.9
   D-glucose-6-phosphate0 [agitata_c] + 0.01 agitata_rxn00558_agitata_c0_agitata_c upper bound [fraction_reaction] <-> D-fructose-6-phosphate0 [agitata_c] + 0.01 agitata_rxn00558_agitata_c0_agitata_c lower bound [fraction_reaction]
   Genes: agitata_NZ_KI912532_1_1506005_1504437

2. diphosphate:D-fructose-6-phosphate 1-phosphotransferase (agitata_rxn00551_agitata_c0_agitata_c), EC 2.7.1.90
   D-fructose-6-phosphate0 [agitata_c] + PPi0 [agitata_c] + 0.01 agitata_rxn00551_agitata_c0_agitata_c upper bound [fraction_reaction] -> D-fructose-1,6-bisphosphate0 [agitata_c] + H+0 [agitata_c] + Phosphate0 [agitata_c]
   Genes: agitata_NZ_KI912532_1_3550257_3549001

3. pyruvate:[dihydrolipoyllysine-residue acetyltransferase]-lipoyllysine 2-oxidoreductase (decarboxylating, acceptor-acetylating) (agitata_rxn01242_agitata_c0_agitata_c), EC 1.2.4.1
   H+0 [agitata_c] + Lipoamide0 [agitata_c] + Pyruvate0 [agitata_c] + 0.01 agitata_rxn01242_agitata_c0_agitata_c upper bound [fraction_reaction] -> S-Acetyldihydrolipoamide0 [agitata_c] + CO20 [agitata_c]
   Genes: agitata_NZ_KI912532_1_1383531_1382638

4. alpha-ketoglutarate decarboxylase (agitata_rxn00442_agitata_c0_agitata_c), EC 4.1.1.71
   CO20 [agitata_c] + Succinatesemialdehyde-thiamindiphosphateanion0 [agitata_c] + 0.01 agitata_rxn00442_agitata_c0_agitata_c lower bound [fraction_reaction] -> 2-Oxoglutarate0 [agitata_c] + H+0 [agitata_c] + TPP0 [agitata_c]
   Genes: agitata_NZ_KI912532_1_2765873_2767447

5. 2-oxoglutarate:[dihydrolipoyllysine-residue succinyltransferase]-lipoyllysine 2-oxidoreductase (decarboxylating, acceptor-succinylating) (agitata_rxn01243_agitata_c0_agitata_c), EC 1.2.4.2
   2-Oxoglutarate0 [agitata_c] + H+0 [agitata_c] + Lipoamide0 [agitata_c] + 0.01 agitata_rxn01243_agitata_c0_agitata_c upper bound [fraction_reaction] -> S-Succinyldihydrolipoamide0 [agitata_c] + CO20 [agitata_c]
   Genes: agitata_NZ_KI912532_1_2240874_2243702

6. isoheptadecanoyl-phosphatidylserine decarboxylase (agitata_rxn10232_agitata_c0_agitata_c), EC 4.1.1.65
   Diisoheptadecanoylphosphatidylserine0 [agitata_c] + 2 H+0 [agitata_c] + 0.01 agitata_rxn10232_agitata_c0_agitata_c upper bound [fraction_reaction] <-> CO20 [agitata_c] + Diisoheptadecanoylphosphatidylethanolamine0 [agitata_c] + 0.01 agitata_rxn10232_agitata_c0_agitata_c lower bound [fraction_reaction]
   Genes: agitata_NZ_KI912532_1_2226092_2225259

7. anteisoheptadecanoyl-phosphatidylserine decarboxylase (agitata_rxn10233_agitata_c0_agitata_c), EC 4.1.1.65
   Dianteisoheptadecanoylphosphatidylserine0 [agitata_c] + 2 H+0 [agitata_c] + 0.01 agitata_rxn10233_agitata_c0_agitata_c upper bound [fraction_reaction] <-> CO20 [agitata_c] + Dianteisoheptadecanoylphosphatidylethanolamine0 [agitata_c] + 0.01 agitata_rxn10233_agitata_c0_agitata_c lower bound [fraction_reaction]
   Genes: agitata_NZ_KI912532_1_2226092_2225259

8. isotetradecanoyl-phosphatidylserine decarboxylase (agitata_rxn10234_agitata_c0_agitata_c), EC 4.1.1.65
   Diisotetradecanoylphosphatidylserine0 [agitata_c] + 2 H+0 [agitata_c] + 0.01 agitata_rxn10234_agitata_c0_agitata_c upper bound [fraction_reaction] <-> CO20 [agitata_c] + Diisotetradecanoylphosphatidylethanolamine0 [agitata_c] + 0.01 agitata_rxn10234_agitata_c0_agitata_c lower bound [fraction_reaction]
   Genes: agitata_NZ_KI912532_1_2226092_2225259

9. isopentadecanoyl-phosphatidylserine decarboxylase (agitata_rxn10235_agitata_c0_agitata_c), EC 4.1.1.65
   Diisopentadecanoylphosphatidylserine0 [agitata_c] + 2 H+0 [agitata_c] + 0.01 agitata_rxn10235_agitata_c0_agitata_c upper bound [fraction_reaction] <-> CO20 [agitata_c] + Diisopentadecanoylphosphatidylethanolamine0 [agitata_c] + 0.01 agitata_rxn10235_agitata_c0_agitata_c lower bound [fraction_reaction]
   Genes: agitata_NZ_KI912532_1_2226092_2225259

10. anteisopentadecanoyl-phosphatidylserine decarboxylase (agitata_rxn10236_agitata_c0_agitata_c), EC 4.1.1.65
   Dianteisopentadecanoylphosphatidylserine0 [agitata_c] + 2 H+0 [agitata_c] + 0.01 agitata_rxn10236_agitata_c0_agitata_c upper bound [fraction_reaction] <-> CO20 [agitata_c] + Dianteisopentadecanoylphosphatidylethanolamine0 [agitata_c] + 0.01 agitata_rxn10236_agitata_c0_agitata_c lower bound [fraction_reaction]
   Genes: agitata_NZ_KI912532_1_2226092_2225259

11. isohexadecanoyl-phosphatidylserine decarboxylase (agitata_rxn10237_agitata_c0_agitata_c), EC 4.1.1.65
   Diisohexadecanoylphosphatidylserine0 [agitata_c] + 2 H+0 [agitata_c] + 0.01 agitata_rxn10237_agitata_c0_agitata_c upper bound [fraction_reaction] <-> CO20 [agitata_c] + Diisohexadecanoylphosphatidylethanolamine0 [agitata_c] + 0.01 agitata_rxn10237_agitata_c0_agitata_c lower bound [fraction_reaction]
   Genes: agitata_NZ_KI912532_1_2226092_2225259

12. formate dehydrogenase (ferredoxin) (agitata_rxn90070_agitata_c0_agitata_c), EC 1.17.99.7
   CO20 [agitata_c] + 2 Reducedferredoxin0 [agitata_c] + H+0 [agitata_c] + 0.01 agitata_rxn90070_agitata_c0_agitata_c lower bound [fraction_reaction] -> 2 Oxidizedferredoxin0 [agitata_c] + Formate0 [agitata_c]
   Genes: agitata_NZ_KI912532_1_1669577_1672087 or agitata_NZ_KI912532_1_1843275_1845398

13. methylene tetrahydrofolate reductase (bifurcating) (agitata_rxn90071_agitata_c0_agitata_c)
   5-Methyltetrahydrofolate0 [agitata_c] + 2 Reducedferredoxin0 [agitata_c] + 2 NAD0 [agitata_c] + 0.01 agitata_rxn90071_agitata_c0_agitata_c upper bound [fraction_reaction] <-> 2 Oxidizedferredoxin0 [agitata_c] + 5-10-Methylenetetrahydrofolate0 [agitata_c] + 2 NADH0 [agitata_c] + 0.01 agitata_rxn90071_agitata_c0_agitata_c lower bound [fraction_reaction]

14. 2-Propyn-1-al:NAD+ oxidoreductase (agitata_rxn02106_agitata_c0_agitata_c), EC 1.2.1.3, 1.1.1.70
   2-Propyn-1-al0 [agitata_c] + H2O0 [agitata_c] + NAD0 [agitata_c] + 0.01 agitata_rxn02106_agitata_c0_agitata_c upper bound [fraction_reaction] <-> Propynoate0 [agitata_c] + 2 H+0 [agitata_c] + NADH0 [agitata_c] + 0.01 agitata_rxn02106_agitata_c0_agitata_c lower bound [fraction_reaction]
   Genes: agitata_NZ_KI912532_1_1338042_1336603 or agitata_NZ_KI912532_1_1972421_1970919

15. 2-Oxoadipate:lipoamde 2-oxidoreductase(decarboxylating and (agitata_rxn01424_agitata_c0_agitata_c), EC 1.2.4.2
   2-Oxoadipate0 [agitata_c] + H+0 [agitata_c] + Lipoamide0 [agitata_c] + 0.01 agitata_rxn01424_agitata_c0_agitata_c upper bound [fraction_reaction] -> S-Glutaryldihydrolipoamide0 [agitata_c] + CO20 [agitata_c]
   Genes: agitata_NZ_KI912532_1_2240874_2243702

16. Glutaryl-CoA:dihydrolipoamide S-succinyltransferase (agitata_rxn01873_agitata_c0_agitata_c), EC 2.3.1.61
   Dihydrolipoamide0 [agitata_c] + Glutaryl-CoA0 [agitata_c] + 0.01 agitata_rxn01873_agitata_c0_agitata_c upper bound [fraction_reaction] <-> S-Glutaryldihydrolipoamide0 [agitata_c] + CoA0 [agitata_c] + H+0 [agitata_c] + 0.01 agitata_rxn01873_agitata_c0_agitata_c lower bound [fraction_reaction]
   Genes: agitata_NZ_KI912532_1_2243754_2244965

17. FACOAL170(anteiso) (agitata_rxn05251_agitata_c0_agitata_c), EC 6.2.1.3
   ATP0 [agitata_c] + CoA0 [agitata_c] + fa120 [agitata_c] + 0.01 agitata_rxn05251_agitata_c0_agitata_c upper bound [fraction_reaction] -> AMP0 [agitata_c] + fa12coa0 [agitata_c] + PPi0 [agitata_c]
   Genes: agitata_NZ_KI912532_1_2278586_2280244 or agitata_NZ_KI912532_1_615450_613840

18. anteisoheptadecanoyl-glycerol-3-phosphate O-acyltransferase (agitata_rxn10206_agitata_c0_agitata_c), EC 2.3.1.15
   fa12coa0 [agitata_c] + Glycerol-3-phosphate0 [agitata_c] + 0.01 agitata_rxn10206_agitata_c0_agitata_c upper bound [fraction_reaction] -> CoA0 [agitata_c] + 1-anteisoheptadecanoyl-sn-glycerol 3-phosphate0 [agitata_c]

19. FACOAL170(ISO) (agitata_rxn05252_agitata_c0_agitata_c), EC 6.2.1.3
   ATP0 [agitata_c] + CoA0 [agitata_c] + fa110 [agitata_c] + 0.01 agitata_rxn05252_agitata_c0_agitata_c upper bound [fraction_reaction] -> AMP0 [agitata_c] + fa11coa0 [agitata_c] + PPi0 [agitata_c]
   Genes: agitata_NZ_KI912532_1_2278586_2280244 or agitata_NZ_KI912532_1_615450_613840

20. isoheptadecanoyl-glycerol-3-phosphate O-acyltransferase (agitata_rxn10205_agitata_c0_agitata_c), EC 2.3.1.15
   fa11coa0 [agitata_c] + Glycerol-3-phosphate0 [agitata_c] + 0.01 agitata_rxn10205_agitata_c0_agitata_c upper bound [fraction_reaction] -> CoA0 [agitata_c] + 1-isoheptadecanoyl-sn-glycerol 3-phosphate0 [agitata_c]

21. 3-ketoacyl-CoA thiolase (agitata_rxn08767_agitata_c0_agitata_c), EC 2.3.1.16
   3-Oxostearoyl-CoA0 [agitata_c] + CoA0 [agitata_c] + 0.01 agitata_rxn08767_agitata_c0_agitata_c upper bound [fraction_reaction] -> Acetyl-CoA0 [agitata_c] + H+0 [agitata_c] + Palmitoyl-CoA0 [agitata_c]
   Genes: agitata_NZ_KI912532_1_2268105_2269373

22. Acetyl-CoA:hexanoate-CoA transferase (agitata_rxn08733_agitata_c0_agitata_c), EC 2.8.3.1, 2.8.3.8
   Acetyl-CoA0 [agitata_c] + Hexanoate0 [agitata_c] + 0.01 agitata_rxn08733_agitata_c0_agitata_c upper bound [fraction_reaction] <-> Acetate0 [agitata_c] + Hexanoyl-CoA0 [agitata_c] + 0.01 agitata_rxn08733_agitata_c0_agitata_c lower bound [fraction_reaction]
   Genes: agitata_NZ_KI912532_1_441467_439833

23. O-Acetylhomoserine succinate-lyase (adding cysteine) (agitata_rxn03382_agitata_c0_agitata_c), EC 2.5.1.48
   O-Acetylhomoserine0 [agitata_c] + Selenocysteine0 [agitata_c] + 0.01 agitata_rxn03382_agitata_c0_agitata_c upper bound [fraction_reaction] <-> Acetate0 [agitata_c] + H+0 [agitata_c] + Selenocystathionine0 [agitata_c] + 0.01 agitata_rxn03382_agitata_c0_agitata_c lower bound [fraction_reaction]
   Genes: agitata_NZ_KI912532_1_90065_88902

24. Acyl-CoA:acetate CoA-transferase (agitata_rxn05833_agitata_c0_agitata_c), EC 2.8.3.1, 2.8.3.8
   Acetate0 [agitata_c] + Acyl-CoA0 [agitata_c] + 0.01 agitata_rxn05833_agitata_c0_agitata_c upper bound [fraction_reaction] -> Acetyl-CoA0 [agitata_c] + Alkanate0 [agitata_c] + H+0 [agitata_c]
   Genes: agitata_NZ_KI912532_1_441467_439833

25. Plasmenylcholine 2-acylhydrolase (agitata_rxn06312_agitata_c0_agitata_c), EC 3.1.1.4
   Plasmenylcholine0 [agitata_c] + H2O0 [agitata_c] + 0.01 agitata_rxn06312_agitata_c0_agitata_c upper bound [fraction_reaction] <-> 1-Alkenylglycerophosphocholine0 [agitata_c] + Alkanate0 [agitata_c] + H+0 [agitata_c] + 0.01 agitata_rxn06312_agitata_c0_agitata_c lower bound [fraction_reaction]
   Genes: agitata_NZ_KI912532_1_2505450_2504419

26. Plasmenylcholine 2-acylhydrolase (agitata_rxn11977_agitata_c0_agitata_c), EC 3.1.1.4
   Plasmenylcholine0 [agitata_c] + H2O0 [agitata_c] + 0.01 agitata_rxn11977_agitata_c0_agitata_c upper bound [fraction_reaction] <-> Carboxylic acid0 [agitata_c] + 1-Alkenylglycerophosphocholine0 [agitata_c] + H+0 [agitata_c] + 0.01 agitata_rxn11977_agitata_c0_agitata_c lower bound [fraction_reaction]
   Genes: agitata_NZ_KI912532_1_2505450_2504419

27. Shikimate:NADP+ 5-oxidoreductase (agitata_rxn01741_agitata_c0_agitata_c), EC 1.1.1.25
   NADP0 [agitata_c] + Shikimate0 [agitata_c] + 0.01 agitata_rxn01741_agitata_c0_agitata_c upper bound [fraction_reaction] <-> 5-Dehydroshikimate0 [agitata_c] + H+0 [agitata_c] + NADPH0 [agitata_c] + 0.01 agitata_rxn01741_agitata_c0_agitata_c lower bound [fraction_reaction]
   Genes: agitata_NZ_KI912532_1_1201954_1202766

28. R02508 (agitata_rxn01816_agitata_c0_agitata_c), EC 2.5.1.48
   Cystathionine0 [agitata_c] + H+0 [agitata_c] + Succinate0 [agitata_c] + 0.01 agitata_rxn01816_agitata_c0_agitata_c upper bound [fraction_reaction] <-> L-Cysteine0 [agitata_c] + O-Succinyl-L-homoserine0 [agitata_c] + 0.01 agitata_rxn01816_agitata_c0_agitata_c lower bound [fraction_reaction]
   Genes: agitata_NZ_KI912532_1_90065_88902

29. O-succinylhomoserine lyase (methanethiol) (agitata_rxn09948_agitata_c0_agitata_c), EC 2.5.1.48
   MTTL0 [agitata_c] + O-Succinyl-L-homoserine0 [agitata_c] + 0.01 agitata_rxn09948_agitata_c0_agitata_c upper bound [fraction_reaction] -> H+0 [agitata_c] + L-Methionine0 [agitata_c] + Succinate0 [agitata_c]
   Genes: agitata_NZ_KI912532_1_90065_88902

30. Succinyl-CoA:citramalate CoA-transferase (agitata_rxn02121_agitata_c0_agitata_c), EC 2.8.3.22, 2.8.3.20
   Citramalate0 [agitata_c] + H+0 [agitata_c] + Succinyl-CoA0 [agitata_c] + 0.01 agitata_rxn02121_agitata_c0_agitata_c upper bound [fraction_reaction] <-> Citramalyl-CoA0 [agitata_c] + Succinate0 [agitata_c] + 0.01 agitata_rxn02121_agitata_c0_agitata_c lower bound [fraction_reaction]
   Genes: agitata_NZ_KI912532_1_3487556_3486393

31. succinyl-CoA:3-hydroxy-3-methylglutarate CoA-transferase (agitata_rxn01503_agitata_c0_agitata_c), EC 2.8.3.13
   Meglutol0 [agitata_c] + Succinyl-CoA0 [agitata_c] + 0.01 agitata_rxn01503_agitata_c0_agitata_c upper bound [fraction_reaction] <-> HMG-CoA0 [agitata_c] + Succinate0 [agitata_c] + 0.01 agitata_rxn01503_agitata_c0_agitata_c lower bound [fraction_reaction]

32. Transport of succinate, extracellular (agitata_rxn05654_c0)
   2 H+0 [agitata_e] + Succinate0 [agitata_e] + 0.01 agitata_rxn05654_c0 upper bound [fraction_reaction] <-> 2 H+0 [agitata_c] + Succinate0 [agitata_c] + 0.01 agitata_rxn05654_c0 lower bound [fraction_reaction]
   Genes: agitata_NZ_KI912532_1_1491536_1490001 or agitata_NZ_KI912532_1_2126839_2128134 or agitata_NZ_KI912532_1_2130188_2131465

33. 2-methyl-branched-chain-acyl-CoA:NAD+ 2-oxidoreductase (agitata_rxn02267_agitata_c0_agitata_c), EC 1.3.8.5, 1.3.1.52
   Tiglyl-CoA0 [agitata_c] + H+0 [agitata_c] + NADH0 [agitata_c] + 0.01 agitata_rxn02267_agitata_c0_agitata_c lower bound [fraction_reaction] -> 2-Methylbutyryl-CoA0 [agitata_c] + NAD0 [agitata_c]
   Genes: agitata_NZ_KI912532_1_786541_787668

34. (S)-2-methylbutanoyl-CoA:oxygen 2,3-oxidoreductase (agitata_rxn02268_agitata_c0_agitata_c), EC 1.3.8.1
   2 2-Methylbutyryl-CoA0 [agitata_c] + O20 [agitata_c] + 0.01 agitata_rxn02268_agitata_c0_agitata_c upper bound [fraction_reaction] -> 2 Tiglyl-CoA0 [agitata_c] + 2 H2O0 [agitata_c]
   Genes: agitata_NZ_KI912532_1_2281221_2282990 or agitata_NZ_KI912532_1_3351506_3349803 or agitata_NZ_KI912532_1_613753_612047

35. Enoyl-CoA-hydratase-1 (agitata_rxn13450_agitata_c0_agitata_c), EC 4.2.1.17
   Tiglyl-CoA0 [agitata_c] + H2O0 [agitata_c] + H+0 [agitata_c] + 0.01 agitata_rxn13450_agitata_c0_agitata_c upper bound [fraction_reaction] <-> 3-Hydroxy-2-methyl-butyryl-CoA0 [agitata_c] + 0.01 agitata_rxn13450_agitata_c0_agitata_c lower bound [fraction_reaction]
   Genes: agitata_NZ_KI912532_1_2270378_2272243

36. 3-hydroxy-2-methylbutyryl-CoA-dehydrogenase (agitata_rxn13419_agitata_c0_agitata_c), EC 1.1.1.178
   3-Hydroxy-2-methyl-butyryl-CoA0 [agitata_c] + NAD0 [agitata_c] + 0.01 agitata_rxn13419_agitata_c0_agitata_c upper bound [fraction_reaction] <-> 2-Methylacetoacetyl-CoA0 [agitata_c] + 2 H+0 [agitata_c] + NADH0 [agitata_c] + 0.01 agitata_rxn13419_agitata_c0_agitata_c lower bound [fraction_reaction]
   Genes: agitata_NZ_KI912532_1_225568_224972

37. Hydrogen selenide:NADP+ oxidoreductase (agitata_rxn02570_agitata_c0_agitata_c), EC 1.8.1.2
   3 H2O0 [agitata_c] + 4 NADP0 [agitata_c] + Selenide0 [agitata_c] + 0.01 agitata_rxn02570_agitata_c0_agitata_c upper bound [fraction_reaction] <-> 2 H+0 [agitata_c] + 4 NADPH0 [agitata_c] + Selenite0 [agitata_c] + 0.01 agitata_rxn02570_agitata_c0_agitata_c lower bound [fraction_reaction]

38. ATP:branched-chain-fatty-acid 1-phosphotransferase (agitata_rxn02812_agitata_c0_agitata_c), EC 2.7.2.7, 2.7.2.1, 2.7.2.15, 2.7.2.14
   ATP0 [agitata_c] + H+0 [agitata_c] + Isobutyrate0 [agitata_c] + 0.01 agitata_rxn02812_agitata_c0_agitata_c upper bound [fraction_reaction] <-> ADP0 [agitata_c] + 2-Methylpropionyl phosphate0 [agitata_c] + 0.01 agitata_rxn02812_agitata_c0_agitata_c lower bound [fraction_reaction]
   Genes: agitata_NZ_KI912532_1_1583933_1585129 or agitata_NZ_KI912532_1_1933116_1931956 or agitata_NZ_KI912532_1_2188125_2186932

39. polyphosphate kinase (agitata_rxn00104_agitata_c0_agitata_c), EC 2.7.4.1
   ATP0 [agitata_c] + PPi0 [agitata_c] + 0.01 agitata_rxn00104_agitata_c0_agitata_c upper bound [fraction_reaction] <-> ADP0 [agitata_c] + Triphosphate0 [agitata_c] + 0.01 agitata_rxn00104_agitata_c0_agitata_c lower bound [fraction_reaction]
   Genes: agitata_NZ_KI912532_1_3050695_3052746

40. ATP:deoxynucleoside-phosphate phosphotransferase (agitata_rxn06630_agitata_c0_agitata_c), EC 2.7.4.12, 2.7.4.13, 2.7.4.9
   ATP0 [agitata_c] + Deoxynucleoside phosphate0 [agitata_c] + 0.01 agitata_rxn06630_agitata_c0_agitata_c upper bound [fraction_reaction] <-> ADP0 [agitata_c] + Deoxynucleoside diphosphate0 [agitata_c] + 0.01 agitata_rxn06630_agitata_c0_agitata_c lower bound [fraction_reaction]
   Genes: agitata_NZ_KI912532_1_1263520_1264131 or agitata_NZ_KI912532_1_2754428_2753820 or agitata_NZ_KI912532_1_3307739_3307098

41. Na+ F1FO ATP synthase (agitata_rxn90055_c0), EC 7.2.2.1, 3.6.3.15
   ADP0 [agitata_c] + H+0 [agitata_c] + 4 Na+0 [agitata_e] + Phosphate0 [agitata_c] + 0.01 agitata_rxn90055_c0 upper bound [fraction_reaction] -> ATP0 [agitata_c] + H2O0 [agitata_c] + 4 Na+0 [agitata_c]
   Genes: agitata_NZ_KI912532_1_1004629_1003229 and agitata_NZ_KI912532_1_1007083_1005548

42. ATP:D-fructose 6-phosphotransferase (agitata_rxn00547_agitata_c0_agitata_c), EC 2.7.1.4
   ATP0 [agitata_c] + D-Fructose0 [agitata_c] + 0.01 agitata_rxn00547_agitata_c0_agitata_c upper bound [fraction_reaction] -> ADP0 [agitata_c] + D-fructose-6-phosphate0 [agitata_c] + H+0 [agitata_c]
   Genes: agitata_NZ_KI912532_1_1518176_1517277 or agitata_NZ_KI912532_1_839601_840488

43. heptosyltransferase III (LPS core synthesis) (agitata_rxn08712_agitata_c0_agitata_c)
   ADP-L-glycero-D-manno-heptose0 [agitata_c] + phospho-heptosyl-heptosyl-kdo2-lipidA0 [agitata_c] + 0.01 agitata_rxn08712_agitata_c0_agitata_c upper bound [fraction_reaction] <-> ADP0 [agitata_c] + heptosyl-phospho-heptosyl-heptosyl-kdo2-lipidA0 [agitata_c] + 0.01 agitata_rxn08712_agitata_c0_agitata_c lower bound [fraction_reaction]

44. heptosyltransferase IV (LPS core synthesis) (agitata_rxn08713_agitata_c0_agitata_c)
   ADP-L-glycero-D-manno-heptose0 [agitata_c] + glucosyl-glucosyl-galactosyl-glucosyl-inner core oligosaccharide lipid A0 [agitata_c] + 0.01 agitata_rxn08713_agitata_c0_agitata_c upper bound [fraction_reaction] <-> ADP0 [agitata_c] + core oligosaccharide lipid A [agitata_c] + 0.01 agitata_rxn08713_agitata_c0_agitata_c lower bound [fraction_reaction]

45. LPS heptose kinase II (LPS core synthesis) (agitata_rxn08709_agitata_c0_agitata_c)
   ATP0 [agitata_c] + heptosyl-phospho-heptosyl-heptosyl-kdo2-lipidA0 [agitata_c] + 0.01 agitata_rxn08709_agitata_c0_agitata_c upper bound [fraction_reaction] -> ADP0 [agitata_c] + H+0 [agitata_c] + phospho-heptosyl-phospho-heptosyl-heptosyl-kdo2-lipidA0 [agitata_c]

46. 3alpha,7alpha-Dihydroxy-5beta-cholestan-26-al:NAD+ oxidoreductase (agitata_rxn03106_agitata_c0_agitata_c), EC 1.2.1.3, 1.1.1.70
   3alpha,7alpha-Dihydroxy-5betaholestan-26-al0 [agitata_c] + H2O0 [agitata_c] + NAD0 [agitata_c] + 0.01 agitata_rxn03106_agitata_c0_agitata_c upper bound [fraction_reaction] <-> 3alpha,7alpha-Dihydroxy-5betaholestanate0 [agitata_c] + 2 H+0 [agitata_c] + NADH0 [agitata_c] + 0.01 agitata_rxn03106_agitata_c0_agitata_c lower bound [fraction_reaction]
   Genes: agitata_NZ_KI912532_1_1338042_1336603 or agitata_NZ_KI912532_1_1972421_1970919

47. dTDP-6-deoxy-L-mannose:NADP+ 4-oxidoreductase (agitata_rxn03269_agitata_c0_agitata_c), EC 1.1.1.133
   GDP-L-rhamnose0 [agitata_c] + NADP0 [agitata_c] + 0.01 agitata_rxn03269_agitata_c0_agitata_c upper bound [fraction_reaction] <-> GDP-4-oxo-L-rhamnose0 [agitata_c] + H+0 [agitata_c] + NADPH0 [agitata_c] + 0.01 agitata_rxn03269_agitata_c0_agitata_c lower bound [fraction_reaction]
   Genes: agitata_NZ_KI912532_1_2851112_2850240

48. R04805 (agitata_rxn03282_agitata_c0_agitata_c), EC 1.1.1.1
   5beta-Cholestane-3alpha,7alpha,26-triol0 [agitata_c] + NAD0 [agitata_c] + 0.01 agitata_rxn03282_agitata_c0_agitata_c upper bound [fraction_reaction] <-> 3alpha,7alpha-Dihydroxy-5betaholestan-26-al0 [agitata_c] + H+0 [agitata_c] + NADH0 [agitata_c] + 0.01 agitata_rxn03282_agitata_c0_agitata_c lower bound [fraction_reaction]
   Genes: agitata_NZ_KI912532_1_1578478_1579611

49. TRANS-RXNBWI-115637.ce.maizeexp.L-ASPARTATE_L-ASPARTATE (agitata_rxn05217_c0)
   L-Aspartate0 [agitata_e] + H+0 [agitata_e] + 0.01 agitata_rxn05217_c0 upper bound [fraction_reaction] <-> L-Aspartate0 [agitata_c] + H+0 [agitata_c] + 0.01 agitata_rxn05217_c0 lower bound [fraction_reaction]
   Genes: agitata_NZ_KI912532_1_1491536_1490001 or agitata_NZ_KI912532_1_2126839_2128134 or agitata_NZ_KI912532_1_2943852_2944958

50. 2C-methyl-D-erythritol 2,4 cyclodiphosphate dehydratase (agitata_rxn05293_agitata_c0_agitata_c), EC 1.17.7.3
   2-C-methyl-D-erythritol2-4yclodiphosphate0 [agitata_c] + H+0 [agitata_c] + NADH0 [agitata_c] + 0.01 agitata_rxn05293_agitata_c0_agitata_c upper bound [fraction_reaction] -> 1-Hydroxy-2-methyl-2-butenyl 4-diphosphate0 [agitata_c] + H2O0 [agitata_c] + NAD0 [agitata_c]
   Genes: agitata_NZ_KI912532_1_2135620_2136846

51. Cystathionine L-homocysteine-lyase (deaminating) (agitata_rxn00950_agitata_c0_agitata_c), EC 4.4.1.13, 4.4.1.6, 4.4.1.8
   Cystathionine0 [agitata_c] + H2O0 [agitata_c] + 0.01 agitata_rxn00950_agitata_c0_agitata_c upper bound [fraction_reaction] -> Homocysteine0 [agitata_c] + NH30 [agitata_c] + Pyruvate0 [agitata_c]
   Genes: agitata_NZ_KI912532_1_3148515_3149783 or agitata_NZ_KI912532_1_89963_88911

52. L-homocysteine hydrogen-sulfide-lyase (agitata_rxn14246_agitata_c0_agitata_c), EC 4.4.1.2
   Homocysteine0 [agitata_c] + 0.01 agitata_rxn14246_agitata_c0_agitata_c upper bound [fraction_reaction] <-> 2-Aminobut-2-enoate0 [agitata_c] + H2S0 [agitata_c] + H+0 [agitata_c] + 0.01 agitata_rxn14246_agitata_c0_agitata_c lower bound [fraction_reaction]
   Genes: agitata_NZ_KI912532_1_3148536_3149792 or agitata_NZ_KI912532_1_89993_88911

53. 2-Aminobut-2-enoate aminohydrolase (spontaneous) (agitata_rxn14167_agitata_c0_agitata_c), EC 4.4.1.2
   2-Aminobut-2-enoate0 [agitata_c] + H2O0 [agitata_c] + 0.01 agitata_rxn14167_agitata_c0_agitata_c upper bound [fraction_reaction] -> 2-Oxobutyrate0 [agitata_c] + NH30 [agitata_c]
   Genes: agitata_NZ_KI912532_1_3148536_3149792 or agitata_NZ_KI912532_1_89936_88902

54. (S)-2-Aceto-2-hydroxybutanoate pyruvate-lyase (carboxylating) (agitata_rxn03194_agitata_c0_agitata_c), EC 2.2.1.6, 4.1.3.18
   2-Hydroxyethyl-ThPP0 [agitata_c] + 2-Oxobutyrate0 [agitata_c] + 0.01 agitata_rxn03194_agitata_c0_agitata_c upper bound [fraction_reaction] <-> 2-Aceto-2-hydroxybutanoate0 [agitata_c] + TPP0 [agitata_c] + 0.01 agitata_rxn03194_agitata_c0_agitata_c lower bound [fraction_reaction]
   Genes: (agitata_NZ_KI912532_1_2337669_2335999 or agitata_NZ_KI912532_1_3446286_3444598) and agitata_NZ_KI912532_1_3444569_3444081

55. 2-Acetolactate pyruvate-lyase (carboxylating) (agitata_rxn02185_agitata_c0_agitata_c), EC 2.2.1.6, 4.1.3.18
   ALCTT0 [agitata_c] + TPP0 [agitata_c] + 0.01 agitata_rxn02185_agitata_c0_agitata_c upper bound [fraction_reaction] <-> 2-Hydroxyethyl-ThPP0 [agitata_c] + Pyruvate0 [agitata_c] + 0.01 agitata_rxn02185_agitata_c0_agitata_c lower bound [fraction_reaction]
   Genes: (agitata_NZ_KI912532_1_2337669_2335999 or agitata_NZ_KI912532_1_3446286_3444598) and agitata_NZ_KI912532_1_3444569_3444081

56. (S)-2-Acetolactate pyruvate-lyase (carboxylating) (agitata_rxn15491_agitata_c0_agitata_c), EC 2.2.1.6, 4.1.3.18
   (S)-2-Acetolactate0 [agitata_c] + TPP0 [agitata_c] + 0.01 agitata_rxn15491_agitata_c0_agitata_c upper bound [fraction_reaction] <-> 2-Hydroxyethyl-ThPP0 [agitata_c] + Pyruvate0 [agitata_c] + 0.01 agitata_rxn15491_agitata_c0_agitata_c lower bound [fraction_reaction]
   Genes: (agitata_NZ_KI912532_1_2337669_2335999 or agitata_NZ_KI912532_1_3446286_3444598) and agitata_NZ_KI912532_1_3444569_3444081

57. pyruvate reversible transport via proton symport (agitata_rxn05469_c0)
   H+0 [agitata_e] + Pyruvate0 [agitata_e] + 0.01 agitata_rxn05469_c0 upper bound [fraction_reaction] <-> H+0 [agitata_c] + Pyruvate0 [agitata_c] + 0.01 agitata_rxn05469_c0 lower bound [fraction_reaction]
   Genes: agitata_NZ_KI912532_1_1523392_1524378 or agitata_NZ_KI912532_1_609732_608239

58. TRANS-RXNBWI-115637.ce.maizeexp.GLT_GLT (agitata_rxn05297_c0)
   L-Glutamate0 [agitata_e] + H+0 [agitata_e] + 0.01 agitata_rxn05297_c0 upper bound [fraction_reaction] <-> L-Glutamate0 [agitata_c] + H+0 [agitata_c] + 0.01 agitata_rxn05297_c0 lower bound [fraction_reaction]
   Genes: agitata_NZ_KI912532_1_1527815_1526586 or agitata_NZ_KI912532_1_2126839_2128134 or agitata_NZ_KI912532_1_2943852_2944958

59. 10-Formyltetrahydrofolate:L-glutamate ligase (ADP-forming) (agitata_rxn01210_agitata_c0_agitata_c), EC 6.3.2.12
   10-Formyltetrahydrofolate0 [agitata_c] + ATP0 [agitata_c] + L-Glutamate0 [agitata_c] + 0.01 agitata_rxn01210_agitata_c0_agitata_c upper bound [fraction_reaction] -> ADP0 [agitata_c] + 10-Formyl-THF-L-glutamate0 [agitata_c] + H+0 [agitata_c] + Phosphate0 [agitata_c]
   Genes: agitata_NZ_KI912532_1_94190_92892

60. TRANS-RXNBWI-115637.ce.maizeexp.HIS_HIS (agitata_rxn05299_c0)
   H+0 [agitata_e] + L-Histidine0 [agitata_e] + 0.01 agitata_rxn05299_c0 upper bound [fraction_reaction] <-> H+0 [agitata_c] + L-Histidine0 [agitata_c] + 0.01 agitata_rxn05299_c0 lower bound [fraction_reaction]
   Genes: agitata_NZ_KI912532_1_1491536_1490001

61. Arginine symporter (agitata_rxn05303_c0)
   L-Arginine0 [agitata_e] + H+0 [agitata_e] + 0.01 agitata_rxn05303_c0 upper bound [fraction_reaction] <-> L-Arginine0 [agitata_c] + H+0 [agitata_c] + 0.01 agitata_rxn05303_c0 lower bound [fraction_reaction]
   Genes: agitata_NZ_KI912532_1_1491536_1490001

62. L-arginine transport out via proton antiport (cytoplasm to periplasm) (agitata_rxn08154_c0)
   L-Arginine0 [agitata_c] + H+0 [agitata_e] + 0.01 agitata_rxn08154_c0 upper bound [fraction_reaction] -> L-Arginine0 [agitata_e] + H+0 [agitata_c]
   Genes: agitata_NZ_KI912532_1_1491536_1490001

63. L-Arginine-e0 Transfer (agitata_TF_arg__L_agitata_e)
   L-Arginine0 [agitata_e] + 0.01 agitata_TF_arg__L_agitata_e upper bound [fraction_reaction] <-> L-Arginine0 [medium] + 0.01 agitata_TF_arg__L_agitata_e lower bound [fraction_reaction]

64. L-arabinose transport via proton symport (agitata_rxn05500_c0)
   L-Arabinose0 [agitata_e] + H+0 [agitata_e] + 0.01 agitata_rxn05500_c0 upper bound [fraction_reaction] <-> L-Arabinose0 [agitata_c] + H+0 [agitata_c] + 0.01 agitata_rxn05500_c0 lower bound [fraction_reaction]
   Genes: agitata_NZ_KI912532_1_1052701_1051634

65. L-arabinose transport via proton antiport (periplasm) (agitata_rxn08141_c0)
   L-Arabinose0 [agitata_c] + H+0 [agitata_e] + 0.01 agitata_rxn08141_c0 upper bound [fraction_reaction] -> L-Arabinose0 [agitata_e] + H+0 [agitata_c]
   Genes: agitata_NZ_KI912532_1_1052701_1051634

66. L-arabinose transport via ABC system (agitata_rxn05173_c0)
   ATP0 [agitata_c] + L-Arabinose0 [agitata_e] + H2O0 [agitata_c] + 0.01 agitata_rxn05173_c0 upper bound [fraction_reaction] -> ADP0 [agitata_c] + L-Arabinose0 [agitata_c] + H+0 [agitata_c] + Phosphate0 [agitata_c]
   Genes: agitata_NZ_KI912532_1_1418424_1419413

67. Transport of dicarboxylates, extracellular (agitata_rxn05561_c0)
   Fumarate0 [agitata_e] + 2 H+0 [agitata_e] + 0.01 agitata_rxn05561_c0 upper bound [fraction_reaction] <-> Fumarate0 [agitata_c] + 2 H+0 [agitata_c] + 0.01 agitata_rxn05561_c0 lower bound [fraction_reaction]
   Genes: agitata_NZ_KI912532_1_1491536_1490001 or agitata_NZ_KI912532_1_2126839_2128134 or agitata_NZ_KI912532_1_2130188_2131465

68. fumarate reductase (agitata_rxn08528_agitata_c0_agitata_c), EC 1.3.5.1
   2-Demethylmenaquinol 80 [agitata_c] + Fumarate0 [agitata_c] + 0.01 agitata_rxn08528_agitata_c0_agitata_c upper bound [fraction_reaction] -> 2-Demethylmenaquinone 80 [agitata_c] + Succinate0 [agitata_c]
   Genes: agitata_NZ_KI912532_1_2236645_2238426 or agitata_NZ_KI912532_1_2238457_2239143 or agitata_NZ_KI912532_1_3283462_3284115 or agitata_NZ_KI912532_1_3284198_3286096

69. NADH dehydrogenase (demethylmenaquinone-8 & 3 protons) (periplasm) (agitata_rxn08974_c0), EC 7.1.1.2, 1.6.5.3
   2-Demethylmenaquinone 80 [agitata_c] + 4 H+0 [agitata_c] + NADH0 [agitata_c] + 0.01 agitata_rxn08974_c0 upper bound [fraction_reaction] -> 2-Demethylmenaquinol 80 [agitata_c] + 3 H+0 [agitata_e] + NAD0 [agitata_c]
   Genes: agitata_NZ_KI912532_1_1668323_1666776

70. L-lysine transport out via proton antiport reversible (agitata_rxn05305_c0)
   H+0 [agitata_e] + L-Lysine0 [agitata_c] + 0.01 agitata_rxn05305_c0 upper bound [fraction_reaction] -> H+0 [agitata_c] + L-Lysine0 [agitata_e]
   Genes: agitata_NZ_KI912532_1_1491536_1490001

71. Maltose permease MAL31 (agitata_rxn05605_c0)
   2 H+0 [agitata_e] + L-Malate0 [agitata_e] + 0.01 agitata_rxn05605_c0 upper bound [fraction_reaction] <-> 2 H+0 [agitata_c] + L-Malate0 [agitata_c] + 0.01 agitata_rxn05605_c0 lower bound [fraction_reaction]
   Genes: agitata_NZ_KI912532_1_2011341_2010424 or agitata_NZ_KI912532_1_2126839_2128134 or agitata_NZ_KI912532_1_2130188_2131465

72. nitrite transport out via proton antiport (agitata_NO2t3)
   H+0 [agitata_e] + Nitrite0 [agitata_c] + 0.01 agitata_NO2t3 upper bound [fraction_reaction] <-> H+0 [agitata_c] + Nitrite0 [agitata_e] + 0.01 agitata_NO2t3 lower bound [fraction_reaction]
   Genes: agitata_NZ_KI912532_1_1140945_1139734

73. nitrate transport in via proton symport (agitata_rxn05627_c0)
   H+0 [agitata_e] + Nitrate0 [agitata_e] + 0.01 agitata_rxn05627_c0 upper bound [fraction_reaction] <-> H+0 [agitata_c] + Nitrate0 [agitata_c] + 0.01 agitata_rxn05627_c0 lower bound [fraction_reaction]
   Genes: agitata_NZ_KI912532_1_1140945_1139734

74. Arginine permease (agitata_rxn05628_c0)
   H+0 [agitata_e] + Ornithine0 [agitata_e] + 0.01 agitata_rxn05628_c0 upper bound [fraction_reaction] <-> H+0 [agitata_c] + Ornithine0 [agitata_c] + 0.01 agitata_rxn05628_c0 lower bound [fraction_reaction]
   Genes: agitata_NZ_KI912532_1_1491536_1490001

75. propionate transp or t in via proton symp or t (agitata_rxn05634_c0)
   H+0 [agitata_e] + Propionate0 [agitata_e] + 0.01 agitata_rxn05634_c0 upper bound [fraction_reaction] <-> H+0 [agitata_c] + Propionate0 [agitata_c] + 0.01 agitata_rxn05634_c0 lower bound [fraction_reaction]
   Genes: agitata_NZ_KI912532_1_609732_608239

76. sulfate transport in via proton symport (agitata_rxn05651_c0)
   2 H+0 [agitata_e] + Sulfate0 [agitata_e] + 0.01 agitata_rxn05651_c0 upper bound [fraction_reaction] <-> 2 H+0 [agitata_c] + Sulfate0 [agitata_c] + 0.01 agitata_rxn05651_c0 lower bound [fraction_reaction]
   Genes: agitata_NZ_KI912532_1_1321203_1318084 or agitata_NZ_KI912532_1_1491536_1490001 or agitata_NZ_KI912532_1_2170922_2167890 or agitata_NZ_KI912532_1_2330712_2327626 or agitata_NZ_KI912532_1_3204914_3206578

77. L-fucose transport via proton symport (agitata_rxn05691_c0)
   L-Fucose0 [agitata_e] + H+0 [agitata_e] + 0.01 agitata_rxn05691_c0 upper bound [fraction_reaction] <-> L-Fucose0 [agitata_c] + H+0 [agitata_c] + 0.01 agitata_rxn05691_c0 lower bound [fraction_reaction]
   Genes: agitata_NZ_KI912532_1_3375999_3377078

78. L-Glutamate:ferredoxin oxidoreductase (transaminating) (agitata_rxn05760_agitata_c0_agitata_c), EC 1.4.7.1
   2-Oxoglutarate0 [agitata_c] + 2 Reducedferredoxin0 [agitata_c] + L-Glutamine0 [agitata_c] + 2 H+0 [agitata_c] + 0.01 agitata_rxn05760_agitata_c0_agitata_c lower bound [fraction_reaction] -> 2 Oxidizedferredoxin0 [agitata_c] + 2 L-Glutamate0 [agitata_c]
   Genes: agitata_NZ_KI912532_1_633227_628635

79. Na+/glutamate symport (agitata_rxn05298_c0)
   L-Glutamate0 [agitata_e] + Na+0 [agitata_e] + 0.01 agitata_rxn05298_c0 upper bound [fraction_reaction] <-> L-Glutamate0 [agitata_c] + Na+0 [agitata_c] + 0.01 agitata_rxn05298_c0 lower bound [fraction_reaction]
   Genes: agitata_NZ_KI912532_1_1527815_1526586 or agitata_NZ_KI912532_1_2126839_2128134 or agitata_NZ_KI912532_1_2943852_2944958

80. Na+/malate symporter (agitata_rxn05207_c0)
   L-Malate0 [agitata_e] + 2 Na+0 [agitata_e] + 0.01 agitata_rxn05207_c0 upper bound [fraction_reaction] <-> L-Malate0 [agitata_c] + 2 Na+0 [agitata_c] + 0.01 agitata_rxn05207_c0 lower bound [fraction_reaction]
   Genes: agitata_NZ_KI912532_1_2011341_2010424 or agitata_NZ_KI912532_1_2126839_2128134 or agitata_NZ_KI912532_1_2130188_2131465

81. transport of malate [extraorganism-cytosol](secondary symport) TDT family (agitata_rxn12446_c0)
   H+0 [agitata_e] + L-Malate0 [agitata_p] + 0.01 agitata_rxn12446_c0 upper bound [fraction_reaction] <-> H+0 [agitata_c] + L-Malate0 [agitata_c] + 0.01 agitata_rxn12446_c0 lower bound [fraction_reaction]
   Genes: agitata_NZ_KI912532_1_2011341_2010424 or agitata_NZ_KI912532_1_2126839_2128134 or agitata_NZ_KI912532_1_2130188_2131465

82. sulphite reductase (agitata_rxn05902_agitata_c0_agitata_c), EC 1.8.7.1
   6 Reducedferredoxin0 [agitata_c] + 6 H+0 [agitata_c] + Sulfite0 [agitata_c] + 0.01 agitata_rxn05902_agitata_c0_agitata_c lower bound [fraction_reaction] -> 6 Oxidizedferredoxin0 [agitata_c] + 3 H2O0 [agitata_c] + H2S0 [agitata_c]
   Genes: agitata_NZ_KI912532_1_2194967_2193306

83. R03157 (agitata_rxn02260_agitata_c0_agitata_c), EC 3.1.2.4
   3-Hydroxypropanoyl-CoA0 [agitata_c] + H2O0 [agitata_c] + 0.01 agitata_rxn02260_agitata_c0_agitata_c upper bound [fraction_reaction] -> Hydracrylic acid0 [agitata_c] + CoA0 [agitata_c] + 2 H+0 [agitata_c]
   Genes: agitata_NZ_KI912532_1_258952_258188 or agitata_NZ_KI912532_1_673748_674509

84. CoA transporter (agitata_rxn10832_c0)
   CoA0 [agitata_e] + 0.01 agitata_rxn10832_c0 upper bound [fraction_reaction] <-> CoA0 [agitata_c] + 0.01 agitata_rxn10832_c0 lower bound [fraction_reaction]
   Genes: agitata_NZ_KI912532_1_2278586_2280244

85. Ferredoxin:NADP+ oxidoreductase (agitata_rxn05937_agitata_c0_agitata_c), EC 1.18.1.2, 1.6.7.1
   2 Reducedferredoxin0 [agitata_c] + H+0 [agitata_c] + NADP0 [agitata_c] + 0.01 agitata_rxn05937_agitata_c0_agitata_c upper bound [fraction_reaction] -> 2 Oxidizedferredoxin0 [agitata_c] + NADPH0 [agitata_c]
   Genes: agitata_NZ_KI912532_1_3016201_3016962

86. (S)-4-Amino-5-oxopentanoate:NADP+ 5-oxidoreductase (agitata_rxn02990_agitata_c0_agitata_c), EC 1.2.1.41
   L-Glutamyl 1-phosphate0 [agitata_c] + NADPH0 [agitata_c] + 0.01 agitata_rxn02990_agitata_c0_agitata_c lower bound [fraction_reaction] -> L-Glutamate1-semialdehyde0 [agitata_c] + NADP0 [agitata_c] + Phosphate0 [agitata_c]
   Genes: agitata_NZ_KI912532_1_341802_343052

87. Alditol:NADP+ 1-oxidoreductase (agitata_rxn06253_agitata_c0_agitata_c), EC 1.1.1.21, 1.1.1.139
   Alditol0 [agitata_c] + NADP0 [agitata_c] + 0.01 agitata_rxn06253_agitata_c0_agitata_c upper bound [fraction_reaction] -> Aldose0 [agitata_c] + H+0 [agitata_c] + NADPH0 [agitata_c]
   Genes: agitata_NZ_KI912532_1_2258826_2259962

88. NADH:ubiquinone oxidoreductase (agitata_rxn06108_agitata_c0_agitata_c), EC 7.1.1.2, 1.6.5.3
   Q0 [agitata_c] + H+0 [agitata_c] + NADH0 [agitata_c] + 0.01 agitata_rxn06108_agitata_c0_agitata_c lower bound [fraction_reaction] -> QH20 [agitata_c] + NAD0 [agitata_c]
   Genes: (NZ_KI912532_1_10857_9613 and agitata_NZ_KI912532_1_15520_14618 and (agitata_NZ_KI912532_1_19305_18073 or agitata_NZ_KI912532_1_1936766_1938547)) or agitata_NZ_KI912532_1_1668323_1666776

89. Ubiquinol:ferricytochrome-c oxidoreductase (agitata_rxn06106_agitata_c0_agitata_c), EC 7.1.1.8, 1.10.2.2
   QH20 [agitata_c] + 2 Cytochrome c3+0 [agitata_c] + 0.01 agitata_rxn06106_agitata_c0_agitata_c upper bound [fraction_reaction] -> Q0 [agitata_c] + 2 Cytochrome c2+0 [agitata_c] + 2 H+0 [agitata_c]
   Genes: agitata_NZ_KI912532_1_1839419_1840012 or agitata_NZ_KI912532_1_1840082_1841311 or agitata_NZ_KI912532_1_2366740_2366252

90. ethanol:quinone oxidoreductase (agitata_rxn16323_agitata_c0_agitata_c), EC 1.1.5.5
   Q0 [agitata_c] + Ethanol0 [agitata_c] + 0.01 agitata_rxn16323_agitata_c0_agitata_c upper bound [fraction_reaction] -> Acetaldehyde0 [agitata_c] + QH20 [agitata_c]
   Genes: agitata_NZ_KI912532_1_1987104_1985443

91. 5-deoxyribulose-1-phosphate aldolase (agitata_rxn39252_agitata_c0_agitata_c), EC 4.1.2.62
   5-deoxy-D-ribulose-1-phosphate0 [agitata_c] + 0.01 agitata_rxn39252_agitata_c0_agitata_c upper bound [fraction_reaction] <-> Acetaldehyde0 [agitata_c] + Glycerone-phosphate0 [agitata_c] + 0.01 agitata_rxn39252_agitata_c0_agitata_c lower bound [fraction_reaction]
   Genes: agitata_NZ_KI912532_1_1818303_1817686

92. acetaldehyde transport via diffusion (extracellular to periplasm) (agitata_rxn08032_c0)
   Acetaldehyde0 [agitata_c] + 0.01 agitata_rxn08032_c0 upper bound [fraction_reaction] <-> Acetaldehyde0 [agitata_e] + 0.01 agitata_rxn08032_c0 lower bound [fraction_reaction]

93. Acetaldehyde-e0 Transfer (agitata_TF_acald_agitata_e)
   Acetaldehyde0 [agitata_e] + 0.01 agitata_TF_acald_agitata_e upper bound [fraction_reaction] <-> Acetaldehyde0 [medium] + 0.01 agitata_TF_acald_agitata_e lower bound [fraction_reaction]

94. cytochrome-c oxidase (H+/e- = 2) (agitata_CYOO3), EC 1.9.3.1
   2 Cytochrome c2+0 [agitata_c] + 6 H+0 [agitata_c] + 0.5 O20 [agitata_c] + 0.01 agitata_CYOO3 upper bound [fraction_reaction] -> 2 Cytochrome c3+0 [agitata_c] + H2O0 [agitata_c] + 4 H+ [agitata_p]
   Genes: agitata_NZ_KI912532_1_220454_219897 and agitata_NZ_KI912532_1_221964_220603

95. cytochrome-c reductase (ubiquinol8: 4 protons translocated) (agitata_CYOO2pp), EC 7.1.1.8, 1.10.2.2
   2 Cytochrome c3+0 [agitata_c] + Ubiquinol-80 [agitata_c] + 0.01 agitata_CYOO2pp upper bound [fraction_reaction] -> 2 Cytochrome c2+0 [agitata_c] + 2 H+0 [agitata_e] + Ubiquinone-80 [agitata_c]
   Genes: agitata_NZ_KI912532_1_1839419_1840012 or agitata_NZ_KI912532_1_1840082_1841311 or agitata_NZ_KI912532_1_2366740_2366252